One subsystem of 163 (SBRG/bigg_models), a genome-scale metabolic model of an organism or community that the file does not name: 38 reactions and 29 genes.

1. D-alanine-D-alanine dipeptidase, EC 3.4.13.22
   H2O + D-Alanyl-D-alanine -> 2 D-Alanine  (cytosol)
   Genes: SFV_1735

2. Murein D,D-endopeptidase (murein3px4p) (periplasm)
   H2O + two disacharide linked murein units, tripeptide crosslinked tetrapeptide (A2pm->D-ala) (middle of chain) -> two linked disacharide tetrapeptide and tripeptide murein units (uncrosslinked, middle of chain)  (periplasm)
   Genes: SFV_3212 or SFV_2397 or SFV_2210

3. Murein lytic transglycosylase (murein4p3p) (periplasm)
   two linked disacharide tetrapeptide and tripeptide murein units (uncrosslinked, middle of chain) -> N-Acetyl-D-glucosamine(anhydrous)N-Acetylmuramyl-tripeptide + N-Acetyl-D-glucosamine(anhydrous)N-Acetylmuramyl-tetrapeptide  (periplasm)
   Genes: SFV_1200 or SFV_2606 or SFV_3022 or SFV_4426 or SFV_2892 or SFV_2804

4. N-Acetyl-D-glucosamine(anhydrous)N-Acetylmuramyl-tripeptide amidase (periplasm)
   H2O + N-Acetyl-D-glucosamine(anhydrous)N-Acetylmuramyl-tripeptide -> L-alanine-D-glutamate-meso-2,6-diaminoheptanedioate + N-Acetyl-D-glucosamine(anhydrous)N-Acetylmuramic acid  (periplasm)
   Genes: SFV_2487 or SFV_2895 or SFV_4327

5. Tripeptide (LalaDgluMdap) transport via ABC system (periplasm)
   H2O [cytosol] + L-alanine-D-glutamate-meso-2,6-diaminoheptanedioate [periplasm] + ATP [cytosol] -> Phosphate [cytosol] + ADP [cytosol] + L-alanine-D-glutamate-meso-2,6-diaminoheptanedioate [cytosol] + H+ [cytosol]
   Genes: SFV_1831 and SFV_1256 and SFV_1257 and SFV_1258 and SFV_1259

6. L-alanyl-gamma-D-glutamyl-meso-diaminopimelate hydrolase
   H2O + L-alanine-D-glutamate-meso-2,6-diaminoheptanedioate -> L-alanine-D-glutamate + meso-2,6-Diaminoheptanedioate  (cytosol)
   Genes: SFV_1342

7. L-alanyl-gamma-glutamate epimerase, EC 5.1.1.20
   L-alanine-D-glutamate <-> L-alanine-L-glutamate  (cytosol)
   Genes: SFV_1341

8. L-alanyl-gamma-L-glutamate peptidase, EC 3.4.13.18
   L-alanine-L-glutamate + H2O -> L-Alanine + L-Glutamate  (cytosol)
   Genes: SFV_0293

9. UDP-N-acetylmuramate:L-alanyl-gamma-D-glutamyl-meso-diaminopimelate ligase
   UDP-N-acetylmuramate + L-alanine-D-glutamate-meso-2,6-diaminoheptanedioate + ATP -> UDP-N-acetylmuramoyl-L-alanyl-D-gamma-glutamyl-meso-2,6-diaminopimelate + ADP + H+ + Phosphate  (cytosol)
   Genes: SFV_4258

10. GlcNAc-anhMurNAc transport in via proton symport (periplasm)
   H+ [periplasm] + N-Acetyl-D-glucosamine(anhydrous)N-Acetylmuramic acid [periplasm] -> H+ [cytosol] + N-Acetyl-D-glucosamine(anhydrous)N-Acetylmuramic acid [cytosol]
   Genes: SFV_0408

11. N-Acetyl-D-glucosamine(anhydrous)N-Acetylmuramyl beta -1,4-N-acetylglucosaminidase
   H2O + N-Acetyl-D-glucosamine(anhydrous)N-Acetylmuramic acid -> N-Acetyl-D-glucosamine + 1,6-anhydrous-N-Acetylmuramate  (cytosol)
   Genes: SFV_1127

12. N-acetylglucosamine kinase, EC 2.7.1.59
   ATP + N-Acetyl-D-glucosamine -> N-Acetyl-D-glucosamine 6-phosphate + H+ + ADP  (cytosol)
   Genes: SFV_1139

13. 1,6-anhydrous-N-Acetylmuramate kinase
   H2O + 1,6-anhydrous-N-Acetylmuramate + ATP -> N-acetylmuramate 6-phosphate + H+ + ADP  (cytosol)
   Genes: SFV_1659

14. GlcNAc-anhMurNAc tripeptide transport in via proton symport (periplasm)
   N-Acetyl-D-glucosamine(anhydrous)N-Acetylmuramyl-tripeptide [periplasm] + H+ [periplasm] -> H+ [cytosol] + N-Acetyl-D-glucosamine(anhydrous)N-Acetylmuramyl-tripeptide [cytosol]
   Genes: SFV_0408

15. N-Acetyl-D-glucosamine(anhydrous)N-Acetylmuramyl-tripeptide amidase
   H2O + N-Acetyl-D-glucosamine(anhydrous)N-Acetylmuramyl-tripeptide -> L-alanine-D-glutamate-meso-2,6-diaminoheptanedioate + N-Acetyl-D-glucosamine(anhydrous)N-Acetylmuramic acid  (cytosol)
   Genes: SFV_0101

16. N-Acetyl-D-glucosamine(anhydrous)N-Acetylmuramyl-tripeptide beta -1,4-N-acetylglucosaminidase
   H2O + N-Acetyl-D-glucosamine(anhydrous)N-Acetylmuramyl-tripeptide -> 1,6-anhydrous-N-Acetylmuramyl-tripeptide + N-Acetyl-D-glucosamine  (cytosol)
   Genes: SFV_1127

17. Anhydrous-N-Acetylmuramyl-tripeptide amidase
   H2O + 1,6-anhydrous-N-Acetylmuramyl-tripeptide -> 1,6-anhydrous-N-Acetylmuramate + L-alanine-D-glutamate-meso-2,6-diaminoheptanedioate  (cytosol)
   Genes: SFV_0101

18. N-Acetyl-D-glucosamine(anhydrous)N-Acetylmuramyl-tetrapeptide amidase (periplasm)
   N-Acetyl-D-glucosamine(anhydrous)N-Acetylmuramyl-tetrapeptide + H2O -> L-alanine-D-glutamate-meso-2,6-diaminoheptanedioate-D-alanine + N-Acetyl-D-glucosamine(anhydrous)N-Acetylmuramic acid  (periplasm)
   Genes: SFV_2487 or SFV_2895 or SFV_4327

19. Tetrapeptide L,D-carboxypeptidase (periplasm)
   L-alanine-D-glutamate-meso-2,6-diaminoheptanedioate-D-alanine + H2O -> L-alanine-D-glutamate-meso-2,6-diaminoheptanedioate + D-Alanine  (periplasm)

20. Tetrapeptide (LalaDgluMdapDala) transport via ABC system (periplasm)
   H2O [cytosol] + L-alanine-D-glutamate-meso-2,6-diaminoheptanedioate-D-alanine [periplasm] + ATP [cytosol] -> H+ [cytosol] + ADP [cytosol] + L-alanine-D-glutamate-meso-2,6-diaminoheptanedioate-D-alanine [cytosol] + Phosphate [cytosol]
   Genes: SFV_1255 and SFV_1256 and SFV_1257 and SFV_1258 and SFV_1259

21. Tetrapeptide L,D-carboxypeptidase
   H2O + L-alanine-D-glutamate-meso-2,6-diaminoheptanedioate-D-alanine -> L-alanine-D-glutamate-meso-2,6-diaminoheptanedioate + D-Alanine  (cytosol)
   Genes: SFV_1201

22. UDP-N-acetylmuramate:L-alanyl-gamma-D-glutamyl-meso-diaminopimelate-D-alanine ligase
   UDP-N-acetylmuramate + L-alanine-D-glutamate-meso-2,6-diaminoheptanedioate-D-alanine + ATP -> Phosphate + H+ + ADP + UDP-N-acetylmuramoyl-L-alanyl-D-gamma-glutamyl-meso-2,6-diaminopimelate-D-alanine  (cytosol)
   Genes: SFV_4258

23. UDP-N-acetylmuramoyl-L-alanyl-D-gamma-glutamyl-meso-2,6-diaminopimelate-D-alanine L,D-carboxypeptidase
   UDP-N-acetylmuramoyl-L-alanyl-D-gamma-glutamyl-meso-2,6-diaminopimelate-D-alanine + H2O -> UDP-N-acetylmuramoyl-L-alanyl-D-gamma-glutamyl-meso-2,6-diaminopimelate + D-Alanine  (cytosol)
   Genes: SFV_1201

24. N-Acetyl-D-glucosamine(anhydrous)N-Acetylmuramyl-tetrapeptide L,D-carboxypeptidase (periplasmic)
   H2O + N-Acetyl-D-glucosamine(anhydrous)N-Acetylmuramyl-tetrapeptide -> D-Alanine + N-Acetyl-D-glucosamine(anhydrous)N-Acetylmuramyl-tripeptide  (periplasm)

25. GlcNAc-anhMurNAc tetrapeptide transport in via proton symport (periplasm)
   H+ [periplasm] + N-Acetyl-D-glucosamine(anhydrous)N-Acetylmuramyl-tetrapeptide [periplasm] -> N-Acetyl-D-glucosamine(anhydrous)N-Acetylmuramyl-tetrapeptide [cytosol] + H+ [cytosol]
   Genes: SFV_0408

26. N-Acetyl-D-glucosamine(anhydrous)N-Acetylmuramyl-tetrapeptide amidase
   H2O + N-Acetyl-D-glucosamine(anhydrous)N-Acetylmuramyl-tetrapeptide -> N-Acetyl-D-glucosamine(anhydrous)N-Acetylmuramic acid + L-alanine-D-glutamate-meso-2,6-diaminoheptanedioate-D-alanine  (cytosol)
   Genes: SFV_0101

27. N-Acetyl-D-glucosamine(anhydrous)N-Acetylmuramyl-tetrapeptide L,D-carboxypeptidase
   H2O + N-Acetyl-D-glucosamine(anhydrous)N-Acetylmuramyl-tetrapeptide -> D-Alanine + N-Acetyl-D-glucosamine(anhydrous)N-Acetylmuramyl-tripeptide  (cytosol)
   Genes: SFV_1201

28. N-Acetyl-D-glucosamine(anhydrous)N-Acetylmuramyl-tetrapeptide beta -1,4-N-acetylglucosaminidase
   H2O + N-Acetyl-D-glucosamine(anhydrous)N-Acetylmuramyl-tetrapeptide -> N-Acetyl-D-glucosamine + 1,6-anhydrous-N-Acetylmuramyl-tetrapeptide  (cytosol)
   Genes: SFV_1127

29. Anhydrous-N-Acetylmuramyl-tetrapeptide amidase
   1,6-anhydrous-N-Acetylmuramyl-tetrapeptide + H2O -> L-alanine-D-glutamate-meso-2,6-diaminoheptanedioate-D-alanine + 1,6-anhydrous-N-Acetylmuramate  (cytosol)
   Genes: SFV_0101

30. Anhydrous-N-Acetylmuramyl-tetrapeptide L,D-carboxypeptidase
   H2O + 1,6-anhydrous-N-Acetylmuramyl-tetrapeptide -> 1,6-anhydrous-N-Acetylmuramyl-tripeptide + D-Alanine  (cytosol)
   Genes: SFV_1201

31. Murein D,D-endopeptidase (murein5px4p) (periplasm)
   two disacharide linked murein units, pentapeptide crosslinked tetrapeptide (A2pm->D-ala) (middle of chain) + H2O -> two linked disacharide pentapeptide and tetrapeptide murein units (uncrosslinked, middle of chain)  (periplasm)
   Genes: SFV_3212 or SFV_2397 or SFV_2210

32. Murein D,D-endopeptidase (murein4px4px4p) (periplasm)
   H2O + three disacharide linked murein units (tetrapeptide crosslinked tetrapeptide (A2pm->D-ala) & tetrapeptide corsslinked tetrapeptide (A2pm->D-ala)) (middle of chain) -> three disacharide linked murein units (tetrapeptide crosslinked tetrapeptide (A2pm->D-ala), one uncrosslinked tetrapaptide) (middle of chain)  (periplasm)
   Genes: SFV_3212 or SFV_2397 or SFV_2210

33. Murein lytic transglycosylase (murein4px4p4p) (periplasm)
   three disacharide linked murein units (tetrapeptide crosslinked tetrapeptide (A2pm->D-ala), one uncrosslinked tetrapaptide) (middle of chain) -> N-Acetyl-D-glucosamine(anhydrous)N-Acetylmuramyl-tetrapeptide + two disacharide linked murein units, tetrapeptide corsslinked tetrapeptide (A2pm->D-ala) (middle of chain)  (periplasm)
   Genes: SFV_2804 or SFV_1200 or SFV_3022 or SFV_2606 or SFV_4426 or SFV_2892

34. Murein D,D-endopeptidase (murein4px4p) (periplasm)
   H2O + two disacharide linked murein units, tetrapeptide corsslinked tetrapeptide (A2pm->D-ala) (middle of chain) -> two linked disacharide tetrapeptide murein units (uncrosslinked, middle of chain)  (periplasm)
   Genes: SFV_3212 or SFV_2397 or SFV_2210

35. Murein lytic transglycosylase (murein4p4p) (periplasm)
   two linked disacharide tetrapeptide murein units (uncrosslinked, middle of chain) -> 2 N-Acetyl-D-glucosamine(anhydrous)N-Acetylmuramyl-tetrapeptide  (periplasm)
   Genes: SFV_2606 or SFV_3022 or SFV_4426 or SFV_2892 or SFV_2804 or SFV_1200

36. Murein L,D-endopeptidase (murein3px3p) (periplasm)
   H2O + two disacharide linked murein units, tripeptide crosslinked tripeptide (A2pm->A2pm) (middle of chain) -> two linked disacharide tripeptide murein units (uncrosslinked, middle of chain)  (periplasm)

37. Murein lytic transglycosylase (murein3p3p) (periplasm)
   two linked disacharide tripeptide murein units (uncrosslinked, middle of chain) -> 2 N-Acetyl-D-glucosamine(anhydrous)N-Acetylmuramyl-tripeptide  (periplasm)
   Genes: SFV_1200 or SFV_3022 or SFV_2606 or SFV_4426 or SFV_2892 or SFV_2804

38. Murein L,D-endopeptidase (murein5px3p) (periplasm)
   two disacharide linked murein units, pentapeptide corsslinked tripeptide (A2pm->A2pm) (middle of chain) + H2O -> two linked disacharide pentapeptide and tripeptide murein units (uncrosslinked, middle of chain)  (periplasm)

Subsystem: Murein Recycling